Cofactor and Prosthetic Group Biosynthesis in an organism or community that the file does not name
Subsystem of SRR9275558.asm1 (Gibbons-Lab/2021_microbiome_course_data), a genome-scale metabolic model of an organism or community that the file does not name. It holds 101 reactions and 71 genes.
The model file names no subsystems; reactions are grouped by the subsystem or pathway that their identifiers have in BiGG, VMH, KEGG or MetaCyc, so a group may be only a fragment of its pathway.

1. 4-amino-4-deoxychorismate synthase (ADCS), EC 2.6.1.85
   Chorismate + L-Glutamine -> 4-amino-4-deoxychorismate + L-Glutamate  (cytosol)
   Genes: k141_42_130 or k141_45_20 or (k141_42_130 and k141_45_20)

2. 4-aminobenzoate synthase (ADCL), EC 4.1.3.38
   4-amino-4-deoxychorismate -> 4-Aminobenzoate + H+ + Pyruvate  (cytosol)
   Genes: k141_45_20

3. Dihydropteroate synthase (DHPS2), EC 2.5.1.15
   4-Aminobenzoate + 6-hydroxymethyl-dihydropterin pyrophosphate -> Dihydropteroate + Diphosphate  (cytosol)
   Genes: k141_14_82

4. Dihydrofolate synthase (DHFS), EC 6.3.2.12, 6.3.2.17
   ATP + Dihydropteroate + L-Glutamate -> ADP + 7,8-Dihydrofolate + H+ + Phosphate  (cytosol)
   Genes: k141_42_7

5. Dihydrofolate reductase (DHFR), EC 1.5.1.3
   7,8-Dihydrofolate + H+ + Nicotinamide adenine dinucleotide phosphate - reduced <-> Nicotinamide adenine dinucleotide phosphate + 5,6,7,8-Tetrahydrofolate  (cytosol)
   Genes: k141_14_62 or k141_14_63 or k141_14_82

6. 1-deoxy-D-xylulose 5-phosphate synthase (DXPS), EC 2.2.1.7
   Glyceraldehyde 3-phosphate + H+ + Pyruvate -> CO2 + 1-deoxy-D-xylulose 5-phosphate  (cytosol)
   Genes: k141_39_112

7. 1-deoxy-D-xylulose reductoisomerase (DXPRIi), EC 1.1.1.267
   1-deoxy-D-xylulose 5-phosphate + H+ + Nicotinamide adenine dinucleotide phosphate - reduced -> 2-C-methyl-D-erythritol 4-phosphate + Nicotinamide adenine dinucleotide phosphate  (cytosol)
   Genes: k141_38_147

8. 2-C-methyl-D-erythritol 4-phosphate cytidylyltransferase (MEPCT), EC 2.7.7.60
   2-C-methyl-D-erythritol 4-phosphate + CTP + H+ -> 4-(cytidine 5'-diphospho)-2-C-methyl-D-erythritol + Diphosphate  (cytosol)
   Genes: k141_47_41

9. 4-(cytidine 5'-diphospho)-2-C-methyl-D-erythritol kinase (CDPMEK), EC 2.7.1.148
   4-(cytidine 5'-diphospho)-2-C-methyl-D-erythritol + ATP -> 2-phospho-4-(cytidine 5'-diphospho)-2-C-methyl-D-erythritol + ADP + H+  (cytosol)
   Genes: k141_35_17

10. 2-C-methyl-D-erythritol 2,4-cyclodiphosphate synthase (MECDPS), EC 4.6.1.12
   2-phospho-4-(cytidine 5'-diphospho)-2-C-methyl-D-erythritol -> 2-C-methyl-D-erythritol 2,4-cyclodiphosphate + CMP  (cytosol)
   Genes: k141_33_85

11. 2C-methyl-D-erythritol 2,4 cyclodiphosphate dehydratase (MECDPDH2)
   2-C-methyl-D-erythritol 2,4-cyclodiphosphate + Nicotinamide adenine dinucleotide - reduced -> 1-hydroxy-2-methyl-2-(E)-butenyl 4-diphosphate + H2O + Nicotinamide adenine dinucleotide  (cytosol)
   Genes: k141_38_148

12. 1-hydroxy-2-methyl-2-(E)-butenyl 4-diphosphate reductase (dmpp) (DMPPS), EC 1.17.1.2
   1-hydroxy-2-methyl-2-(E)-butenyl 4-diphosphate + H+ + Nicotinamide adenine dinucleotide - reduced -> Dimethylallyl diphosphate + H2O + Nicotinamide adenine dinucleotide  (cytosol)
   Genes: k141_33_90 or k141_42_15

13. Dimethylallyltranstransferase (DMATT), EC 2.5.1.1
   Dimethylallyl diphosphate + Isopentenyl diphosphate -> Geranyl diphosphate + Diphosphate  (cytosol)
   Genes: k141_42_81

14. Geranyltranstransferase (GRTT), EC 2.5.1.10
   Geranyl diphosphate + Isopentenyl diphosphate -> Farnesyl diphosphate + Diphosphate  (cytosol)
   Genes: k141_38_151 or k141_42_81

15. Octaprenyl pyrophosphate synthase (OCTDPS), EC 2.5.1.90
   Farnesyl diphosphate + 5 Isopentenyl diphosphate -> All-trans-Octaprenyl diphosphate + 5 Diphosphate  (cytosol)
   Genes: k141_42_81

16. 1,4-dihydroxy-2-naphthoate octaprenyltransferase (DHNAOT)
   1,4-Dihydroxy-2-naphthoate + All-trans-Octaprenyl diphosphate -> 2-Demethylmenaquinone 8 + CO2 + H+ + Diphosphate  (cytosol)
   Genes: k141_14_51

17. 1,4-dihydroxy-2-naphthoate octaprenyltransferase (DHNAOT4), EC 2.5.1.74
   1,4-Dihydroxy-2-naphthoate + H+ + All-trans-Octaprenyl diphosphate -> 2-Demethylmenaquinol 8 + CO2 + Diphosphate  (cytosol)
   Genes: k141_14_51

18. Hydroxybenzoate octaprenyltransferase (HBZOPT), EC 2.5.1.39
   4-Hydroxybenzoate + All-trans-Octaprenyl diphosphate -> 3-Octaprenyl-4-hydroxybenzoate + Diphosphate  (cytosol)

19. Octaprenyl-hydroxybenzoate decarboxylase (OPHBDC), EC 4.1.1.98
   3-Octaprenyl-4-hydroxybenzoate + H+ -> 2-Octaprenylphenol + CO2  (cytosol)

20. 2-Octaprenylphenol hydroxylase (OPHHX)
   2-Octaprenylphenol + 0.5 O2 -> 2-Octaprenyl-6-hydroxyphenol  (cytosol)
   Genes: k141_34_121

21. Undecaprenyl diphosphate synthase (UDCPDPS), EC 2.5.1.31
   Farnesyl diphosphate + 8 Isopentenyl diphosphate + H+ -> 8 Diphosphate + Undecaprenyl diphosphate  (cytosol)
   Genes: k141_38_151

22. 1-hydroxy-2-methyl-2-(E)-butenyl 4-diphosphate reductase (ipdp) (IPDPS), EC 1.17.1.2
   1-hydroxy-2-methyl-2-(E)-butenyl 4-diphosphate + H+ + Nicotinamide adenine dinucleotide - reduced -> H2O + Isopentenyl diphosphate + Nicotinamide adenine dinucleotide  (cytosol)
   Genes: k141_33_90 or k141_42_15

23. Thiazole phosphate synthesis (THZPSN)
   ATP + L-Cysteine + 1-deoxy-D-xylulose 5-phosphate + L-Tyrosine -> 4-Hydroxy-benzyl alcohol + 4-Methyl-5-(2-phosphoethyl)-thiazole + L-Alanine + AMP + CO2 + H2O + H+ + Diphosphate  (cytosol)
   Genes: k141_33_28 or k141_33_29 or k141_42_32 or (k141_33_28 and k141_33_29) or (k141_33_28 and k141_42_32) or (k141_33_29 and k141_42_32) or (k141_33_28 and k141_33_29 and k141_42_32)

24. Thiamine-phosphate diphosphorylase (TMPPP), EC 2.5.1.3
   2-Methyl-4-amino-5-hydroxymethylpyrimidine diphosphate + 4-Methyl-5-(2-phosphoethyl)-thiazole + H+ -> Diphosphate + Thiamin monophosphate  (cytosol)
   Genes: k141_38_162 or k141_38_164

25. Thiamine-phosphate kinase (TMPK), EC 2.7.4.16
   ATP + Thiamin monophosphate -> ADP + Thiamine diphosphate  (cytosol)

26. Thiamin pyrophosphatase (TDP), EC 3.6.1.-, 3.6.1.15
   H2O + Thiamine diphosphate -> H+ + Phosphate + Thiamin monophosphate  (cytosol)
   Genes: k141_11_36

27. Alanine transaminase (ALATA_L2)
   L-Alanine + Pyridoxal 5'-phosphate -> Pyridoxamine 5'-phosphate + Pyruvate  (cytosol)
   Genes: k141_33_50

28. Hypothetical enyme (HYPOE), EC 3.1.3.74
   H2O + Pyridoxamine 5'-phosphate -> Phosphate + Pyridoxamine  (cytosol)

29. Pyridoxamine kinase (PYDAMK), EC 2.7.1.35
   ATP + Pyridoxamine -> ADP + H+ + Pyridoxamine 5'-phosphate  (cytosol)
   Genes: k141_33_155

30. Glutamyl-tRNA synthetase (GLUTRS), EC 6.1.1.17, 6.1.1.24
   ATP + L-Glutamate + TRNA (Glu) -> AMP + L-Glutamyl-tRNA(Glu) + Diphosphate  (cytosol)
   Genes: k141_34_89

31. Glutamyl-tRNA reductase (GLUTRR), EC 1.2.1.70
   L-Glutamyl-tRNA(Glu) + H+ + Nicotinamide adenine dinucleotide phosphate - reduced -> L-Glutamate 1-semialdehyde + Nicotinamide adenine dinucleotide phosphate + TRNA (Glu)  (cytosol)

32. Glutamate-1-semialdehyde aminotransferase (G1SAT), EC 5.4.3.8
   L-Glutamate 1-semialdehyde <-> 5-Amino-4-oxopentanoate  (cytosol)
   Genes: k141_45_49

33. Porphobilinogen synthase (PPBNGS), EC 4.2.1.24
   2 5-Amino-4-oxopentanoate -> 2 H2O + H+ + Porphobilinogen  (cytosol)

34. Pyridoxal 5-phosphate synthase (PYDXS), EC 4.3.3.6
   Glyceraldehyde 3-phosphate + L-Glutamine + D-Ribulose 5-phosphate <-> L-Glutamate + 3 H2O + H+ + Phosphate + Pyridoxal 5'-phosphate  (cytosol)
   Genes: k141_39_99 or (k141_39_100 and k141_39_99)

35. D-alanine transaminase (ALATA_D2)
   D-Alanine + Pyridoxal 5'-phosphate -> Pyridoxamine 5'-phosphate + Pyruvate  (cytosol)
   Genes: k141_33_50

36. Pyridoxal 5-phosphate phosphatase (PYDXPP), EC 3.1.3.74
   H2O + Pyridoxal 5'-phosphate -> Phosphate + Pyridoxal  (cytosol)
   Genes: k141_5_24

37. 4-amino-2-methyl-5-phosphomethylpyrimidine synthetase (AMPMS2)
   5-amino-1-(5-phospho-D-ribosyl)imidazole + H2O + Nicotinamide adenine dinucleotide -> 4-Amino-2-methyl-5-phosphomethylpyrimidine + 2 Formate + 3 H+ + Nicotinamide adenine dinucleotide - reduced  (cytosol)
   Genes: k141_38_164

38. Phosphomethylpyrimidine kinase (PMPK), EC 2.7.4.7
   4-Amino-2-methyl-5-phosphomethylpyrimidine + ATP -> 2-Methyl-4-amino-5-hydroxymethylpyrimidine diphosphate + ADP  (cytosol)
   Genes: k141_33_155 or k141_38_162

39. 5-amino-6-(5-phosphoribosylamino)uracil reductase (APRAUR), EC 1.1.1.193
   5-Amino-6-(5'-phosphoribosylamino)uracil + H+ + Nicotinamide adenine dinucleotide phosphate - reduced -> 5-Amino-6-(5'-phosphoribitylamino)uracil + Nicotinamide adenine dinucleotide phosphate  (cytosol)
   Genes: k141_35_45

40. Pyrimidine phosphatase (PMDPHT), EC 3.1.3.-, 3.1.3.104
   5-Amino-6-(5'-phosphoribitylamino)uracil + H2O -> 4-(1-D-Ribitylamino)-5-aminouracil + Phosphate  (cytosol)

41. Riboflavin synthase (RBFSa), EC 2.5.1.78, 2.5.1.9
   4-(1-D-Ribitylamino)-5-aminouracil + 3,4-dihydroxy-2-butanone 4-phosphate -> 6,7-Dimethyl-8-(1-D-ribityl)lumazine + 2 H2O + Phosphate  (cytosol)

42. Riboflavin synthase (RBFSb), EC 2.5.1.9
   2 6,7-Dimethyl-8-(1-D-ribityl)lumazine -> 4-(1-D-Ribitylamino)-5-aminouracil + Riboflavin C17H20N4O6  (cytosol)

43. Riboflavin kinase (RBFK), EC 2.7.1.26
   ATP + Riboflavin C17H20N4O6 -> ADP + FMN C17H19N4O9P + H+  (cytosol)
   Genes: k141_14_19

44. FMN adenylyltransferase (FMNAT), EC 2.7.7.2
   ATP + FMN C17H19N4O9P + H+ -> Flavin adenine dinucleotide oxidized + Diphosphate  (cytosol)
   Genes: k141_14_19

45. FMN reductase (FMNRx2), EC 1.5.1.-, 1.5.1.38, 1.5.1.39
   FMN C17H19N4O9P + H+ + Nicotinamide adenine dinucleotide phosphate - reduced -> Reduced FMN + Nicotinamide adenine dinucleotide phosphate  (cytosol)

46. L-aspartate oxidase (ASPO3)
   L-Aspartate + Ubiquinone-8 -> H+ + Iminoaspartate + Ubiquinol-8  (cytosol)
   Genes: k141_42_30

47. Quinolinate synthase (QULNS), EC 2.5.1.72
   Dihydroxyacetone phosphate + Iminoaspartate -> 2 H2O + Phosphate + Quinolinate  (cytosol)
   Genes: k141_42_29

48. Nicotinate-nucleotide diphosphorylase (carboxylating) (NNDPR), EC 2.4.2.19
   2 H+ + 5-Phospho-alpha-D-ribose 1-diphosphate + Quinolinate -> CO2 + Nicotinate D-ribonucleotide + Diphosphate  (cytosol)
   Genes: k141_42_31

49. L-aspartate oxidase (ASPO4)
   L-Aspartate + Menaquinone 8 -> H+ + Iminoaspartate + Menaquinol 8  (cytosol)
   Genes: k141_42_30

50. L-aspartate oxidase (ASPO5), EC 1.5.99
   L-Aspartate + Fumarate -> H+ + Iminoaspartate + Succinate  (cytosol)
   Genes: k141_42_30

51. L-aspartate oxidase (ASPO6), EC 1.4.3.16
   L-Aspartate + O2 -> Hydrogen peroxide + H+ + Iminoaspartate  (cytosol)
   Genes: k141_42_30

52. 3,4-Dihydroxy-2-butanone-4-phosphate synthase (DB4PS), EC 4.1.99.12
   D-Ribulose 5-phosphate -> 3,4-dihydroxy-2-butanone 4-phosphate + Formate  (cytosol)

53. 1-Deoxy-D-xylulose kinase (DXYLK), EC 2.7.1
   ATP + 1-deoxy-D-xylulose -> ADP + 1-deoxy-D-xylulose 5-phosphate + H+  (cytosol)
   Genes: k141_14_106

54. Erythrose 4-phosphate dehydrogenase (E4PD), EC 1.2.1.72
   D-Erythrose 4-phosphate + H2O + Nicotinamide adenine dinucleotide <-> 4-Phospho-D-erythronate + 2 H+ + Nicotinamide adenine dinucleotide - reduced  (cytosol)
   Genes: k141_42_17

55. Erythronate 4-phosphate (4per) dehydrogenase (PERD), EC 1.1.1.290
   4-Phospho-D-erythronate + Nicotinamide adenine dinucleotide <-> H+ + Nicotinamide adenine dinucleotide - reduced + 2-Oxo-3-hydroxy-4-phosphobutanoate  (cytosol)
   Genes: k141_4_23

56. Ferrochelatase (FCLT), EC 4.99.1.1
   Fe2+ + Protoporphyrin -> 2 H+ + Protoheme  (cytosol)

57. R01195 (FPRA)
   Reduced ferredoxin + H+ + Nicotinamide adenine dinucleotide phosphate -> Oxidized ferredoxin + Nicotinamide adenine dinucleotide phosphate - reduced  (cytosol)
   Genes: k141_34_12

58. GDP diphosphokinase (GDPDPK), EC 2.7.6.5
   ATP + GDP -> AMP + H+ + Guanosine 3',5'-bis(diphosphate)  (cytosol)
   Genes: k141_42_60 or k141_42_94

59. Guanosine-3',5'-bis(diphosphate) 3'-diphosphatase (PPGPPDP), EC 3.1.7.2
   H2O + Guanosine 3',5'-bis(diphosphate) -> GDP + Diphosphate  (cytosol)
   Genes: k141_42_60 or k141_42_94

60. Glutathione oxidoreductase (GTHOr), EC 1.8.1.7
   Oxidized glutathione + H+ + Nicotinamide adenine dinucleotide phosphate - reduced <-> 2 Reduced glutathione + Nicotinamide adenine dinucleotide phosphate  (cytosol)
   Genes: k141_14_25

61. Glutathione hydralase (periplasmic) (GTHRDHpp), EC 3.4.19.13
   Reduced glutathione + H2O -> Cys Gly + L-Glutamate  (periplasm)

62. GTP cyclohydrolase I (GTPCI), EC 3.5.4.16
   GTP + H2O -> 2-Amino-4-hydroxy-6-(erythro-1,2,3-trihydroxypropyl)dihydropteridine triphosphate + Formate + H+  (cytosol)
   Genes: k141_14_81

63. Dihydroneopterin triphosphate pyrophosphatase (DNTPPA), EC 3.6.1.67
   2-Amino-4-hydroxy-6-(erythro-1,2,3-trihydroxypropyl)dihydropteridine triphosphate + H2O -> Dihydroneopterin monophosphate + H+ + Diphosphate  (cytosol)
   Genes: k141_34_139 or k141_34_4 or k141_35_39 or k141_39_89

64. Dihydroneopterin monophosphate dephosphorylase (DNMPPA), EC 3.6.1.-
   Dihydroneopterin monophosphate + H2O -> Dihydroneopterin + Phosphate  (cytosol)
   Genes: k141_34_139 or k141_35_39 or k141_39_89

65. Dihydroneopterin aldolase reversible (DHNPA2r), EC 4.1.2.25
   Dihydroneopterin <-> 6-hydroxymethyl dihydropterin + Glycolaldehyde  (cytosol)
   Genes: k141_14_83

66. 6-hydroxymethyl-dihydropterin pyrophosphokinase (HPPK2), EC 2.7.6.3
   6-hydroxymethyl dihydropterin + ATP -> 6-hydroxymethyl-dihydropterin pyrophosphate + AMP + H+  (cytosol)
   Genes: k141_14_83

67. GTP diphosphokinase (GTPDPK), EC 2.7.6.5
   ATP + GTP -> AMP + Guanosine 3'-diphosphate 5'-triphosphate + H+  (cytosol)
   Genes: k141_42_60 or k141_42_94

68. Guanosine 3'-diphosphate 5'-triphosphate 3'-diphosphatase (GDPTPDP), EC 3.1.7.2
   Guanosine 3'-diphosphate 5'-triphosphate + H2O -> GTP + Diphosphate  (cytosol)
   Genes: k141_42_94

69. Guanosine-5'-triphosphate,3'-diphosphate diphosphatase (GTPDPDP), EC 3.6.1.11, 3.6.1.40
   Guanosine 3'-diphosphate 5'-triphosphate + H2O -> H+ + Phosphate + Guanosine 3',5'-bis(diphosphate)  (cytosol)
   Genes: k141_14_140 or k141_33_63

70. Hydroxyethylthiazole kinase (HETZK), EC 2.7.1.50
   4-Methyl-5-(2-hydroxyethyl)-thiazole + ATP -> 4-Methyl-5-(2-phosphoethyl)-thiazole + ADP + H+  (cytosol)
   Genes: k141_38_165

71. Hydroxymethylpyrimidine kinase (ATP) (HMPK1), EC 2.7.1.49
   4-Amino-5-hydroxymethyl-2-methylpyrimidine + ATP -> 4-Amino-2-methyl-5-phosphomethylpyrimidine + ADP + H+  (cytosol)
   Genes: k141_38_162

72. Isochorismate synthase (ICHORS), EC 5.4.4.2
   Chorismate <-> Isochorismate  (cytosol)

73. Lipoyl-adenylate protein ligase (LIPAMPL)
   Lipoyl-AMP -> AMP + Lipoate (protein bound)  (cytosol)
   Genes: k141_41_18

74. L threonine kinase (LTHRK), EC 2.7.1.177
   ATP + L-Threonine -> ADP + H+ + L-Threonine O-3-phosphate  (cytosol)
   Genes: k141_38_29 or k141_45_19

75. NAD diphosphatase (NADDP), EC 3.6.1.22, 3.6.1.9
   H2O + Nicotinamide adenine dinucleotide -> AMP + 2 H+ + NMN  (cytosol)
   Genes: k141_38_103 or k141_41_23

76. Nicotinamide-nucleotide adenylyltransferase (NMNAT), EC 2.7.7.1, 2.7.7.18
   ATP + H+ + NMN -> Nicotinamide adenine dinucleotide + Diphosphate  (cytosol)
   Genes: k141_33_53

77. NAD kinase (NADK), EC 2.7.1.23
   ATP + Nicotinamide adenine dinucleotide -> ADP + H+ + Nicotinamide adenine dinucleotide phosphate  (cytosol)
   Genes: k141_33_41

78. NAD synthase (nh3) (NADS1), EC 6.3.1.5, 6.3.5.1
   ATP + Deamino-NAD+ + Ammonium -> AMP + H+ + Nicotinamide adenine dinucleotide + Diphosphate  (cytosol)
   Genes: k141_33_135

79. Nicotinic acid mononucleotide pyrophosphorylase (NAMNPP), EC 6.3.4.21
   ATP + H2O + Nicotinate + 5-Phospho-alpha-D-ribose 1-diphosphate -> ADP + Nicotinate D-ribonucleotide + Phosphate + Diphosphate  (cytosol)
   Genes: k141_47_1

80. PDBL_3
   Dihydroxyacetone phosphate + L-Glutamine + D-Ribulose 5-phosphate -> L-Glutamate + 3 H2O + H+ + Phosphate + Pyridoxal 5'-phosphate  (cytosol)
   Genes: k141_39_100 and k141_39_99

81. PDBL_4
   Dihydroxyacetone phosphate + L-Glutamine + Alpha-D-Ribose 5-phosphate -> L-Glutamate + 3 H2O + H+ + Phosphate + Pyridoxal 5'-phosphate  (cytosol)
   Genes: k141_39_100 and k141_39_99

82. Phosphopantothenoylcysteine decarboxylase (PPCDC), EC 4.1.1.36
   N-((R)-4-Phosphopantothenoyl)-L-cysteine + H+ -> CO2 + Pantetheine 4'-phosphate  (cytosol)

83. Pantetheine-phosphate adenylyltransferase (PTPATi), EC 2.7.7.3
   ATP + H+ + Pantetheine 4'-phosphate -> Dephospho-CoA + Diphosphate  (cytosol)
   Genes: k141_47_6

84. Dephospho-CoA kinase (DPCOAK), EC 2.7.1.24
   ATP + Dephospho-CoA -> ADP + Coenzyme A + H+  (cytosol)
   Genes: k141_33_91

85. O-succinylbenzoate-CoA synthase (SUCBZS), EC 4.2.1.113
   2-Succinyl-6-hydroxy-2,4-cyclohexadiene-1-carboxylate -> H2O + O-Succinylbenzoate  (cytosol)

86. O-succinylbenzoate-CoA ligase (SUCBZL), EC 6.2.1.26
   ATP + Coenzyme A + O-Succinylbenzoate -> AMP + Diphosphate + O-Succinylbenzoyl-CoA  (cytosol)
   Genes: k141_33_241

87. Naphthoate synthase (NPHS), EC 4.1.3.36
   O-Succinylbenzoyl-CoA -> Coenzyme A + 1,4-Dihydroxy-2-naphthoate  (cytosol)

88. Tyrosine lyase (TYRL), EC 4.1.99.19
   S-Adenosyl-L-methionine + Nicotinamide adenine dinucleotide phosphate - reduced + L-Tyrosine -> P-Cresol + 5'-Deoxyadenosine + Dehydroglycine + H+ + L-Methionine + Nicotinamide adenine dinucleotide phosphate  (cytosol)
   Genes: k141_33_28

89. 5'-deoxyadenosine nuclosidase (5DOAN)
   5'-Deoxyadenosine + H2O -> 5'-deoxyribose + Adenine  (cytosol)
   Genes: k141_47_35

90. Uroporphyrinogen-III synthase (UPP3S), EC 4.2.1.75
   Hydroxymethylbilane -> H2O + Uroporphyrinogen III  (cytosol)

91. Uroporphyrinogen decarboxylase (uroporphyrinogen III) (UPPDC1), EC 4.1.1.37
   4 H+ + Uroporphyrinogen III -> 4 CO2 + Coproporphyrinogen III  (cytosol)

92. Coproporphyrinogen oxidase (O2 required) (CPPPGO), EC 1.3.3.3
   Coproporphyrinogen III + 2 H+ + O2 -> 2 CO2 + 2 H2O + Protoporphyrinogen IX  (cytosol)
   Genes: k141_33_252

93. Oxygen Independent coproporphyrinogen-III oxidase (CPPPGO2), EC 1.3.98.3, 1.3.99.22
   2 S-Adenosyl-L-methionine + Coproporphyrinogen III -> 2 CO2 + 2 5'-Deoxyadenosine + 2 L-Methionine + Protoporphyrinogen IX  (cytosol)
   Genes: k141_33_252

94. 3-methyl-2-oxobutanoate hydroxymethyltransferase (MOHMT), EC 2.1.2.11
   3-Methyl-2-oxobutanoate + H2O + 5,10-Methylenetetrahydrofolate -> 2-Dehydropantoate + 5,6,7,8-Tetrahydrofolate  (cytosol)

95. 2-dehydropantoate 2-reductase (DPR), EC 1.1.1.169
   2-Dehydropantoate + H+ + Nicotinamide adenine dinucleotide phosphate - reduced -> Nicotinamide adenine dinucleotide phosphate + (R)-Pantoate  (cytosol)
   Genes: k141_34_29 or k141_34_30

96. Pantothenate synthase (PANTS), EC 6.3.2.1
   Beta-Alanine + ATP + (R)-Pantoate -> AMP + H+ + (R)-Pantothenate + Diphosphate  (cytosol)
   Genes: k141_42_180

97. Pantothenate kinase (PNTK), EC 2.7.1.33
   ATP + (R)-Pantothenate -> D-4'-Phosphopantothenate + ADP + H+  (cytosol)
   Genes: k141_39_80

98. 4-Hydroxy-L-threonine kinase (4HTHRK), EC 2.7.1
   4-Hydroxy-L-threonine + ATP -> ADP + H+ + O-Phospho-4-hydroxy-L-threonine  (cytosol)

99. 4-Hydroxy-L-threonine synthase (4HTHRS), EC 4.2.3.1
   H2O + O-Phospho-4-hydroxy-L-threonine -> 4-Hydroxy-L-threonine + Phosphate  (cytosol)
   Genes: k141_33_49

100. Pyridoxine 5-phosphate phosphatase (PDXPP), EC 3.1.3.74
   H2O + Pyridoxine 5'-phosphate -> Phosphate + Pyridoxine  (cytosol)
   Genes: k141_5_24

101. Pyridoxine kinase (PYDXNK), EC 2.7.1.35
   ATP + Pyridoxine -> ADP + H+ + Pyridoxine 5'-phosphate  (cytosol)
   Genes: k141_33_155